One subsystem of Path2Models BMID000000141481, a genome-scale metabolic model of Gardnerella vaginalis (strain ATCC 14019 / 317): 2 reactions and 1 gene.
The model assigns no subsystems; reactions are grouped by the KEGG pathway of their KEGG reaction, so a group may be only a fragment of its pathway. Arrows are two-way because the pipeline did not curate directions.

1. L-tyrosine:2-oxoglutarate aminotransferase, EC 2.6.1.1, 2.6.1.5, 2.6.1.57, 2.6.1.9
   2-oxoglutarate + L-tyrosine zwitterion ⇌ 3-(4-hydroxyphenyl)pyruvate + L-glutamate  (intracellular)
   Genes: HMPREF0421_21299
   KEGG R00734

2. L-Tyrosine:oxygen oxidoreductase (deaminating), EC 1.4.3.2
   H(+) + H2O + dioxygen + L-tyrosine zwitterion ⇌ H(+) + NH4(+) + 3-(4-hydroxyphenyl)pyruvate + hydrogen peroxide  (intracellular)
   Genes: HMPREF0421_21299
   KEGG R00729

Subsystem: Isoquinoline alkaloid biosynthesis